One subsystem of AGORA2 Streptococcus agalactiae LMG 15091, a genome-scale metabolic model of Streptococcus agalactiae LMG 15091, version 2.01: 66 reactions and 31 genes.

reaction | equation | compartment | EC | gene rule | PMID
2,3-Cyclic UMP 3-nucleotidohydrolase | 2,3-cyclic UMP(1-) + H2O -> 3-UMP(2-) + H+ | cytosol | 3.1.4.16 | SAG0087_RS115360 | -
2,3-Cyclic CMP 3-nucleotidohydrolase | 2,3-Cyclic CMP + H2O -> 3-cmp + H+ | cytosol | 3.1.4.16 | SAG0087_RS115360 | -
2,3-Cyclic AMP 3-nucleotidohydrolase | 2,3-Cyclic AMP + H2O -> 3-AMP(2-) + H+ | cytosol | 3.1.4.16 | SAG0087_RS115360 | -
2,3-Cyclic GMP 3-nucleotidohydrolase | 2,3-Cyclic GMP + H2O -> 3-GMP + H+ | cytosol | 3.1.4.16 | SAG0087_RS115360 | -
Adenylate Kinase | AMP + ATP <-> 2 ADP | cytosol | 2.7.4.3 | 1154820.3.1286_17.peg | -
Adentylate Kinase (GTP) | AMP + GTP <-> ADP + GDP | cytosol | 2.7.4.10, 2.7.4.4 | 1154820.3.1286_17.peg | -
Adenylate Cyclase | ATP -> 3,5-cyclic AMP(1-) + Diphosphate | cytosol | 4.6.1.1 | SAG0087_RS111560 or SAG0087_RS111560 | -
ADPribose Diphosphatase | ADPribose + H2O -> AMP + 2 H+ + alpha-D-Ribose 5-phosphate | cytosol | 3.6.1.13 | SAG0087_RS119595 | -
3, 5-Bisphosphate Nucleotidase | H2O + adenosine 3,5-bismonophosphate(4-) -> AMP + phosphate | cytosol | 3.1.3.7, 3.1.3.97 | - | -
ATPcytidine 5-Phosphotransferase | ATP + Cytidine -> ADP + CMP + H+ | cytosol | 2.7.1.213, 2.7.1.48 | SAG0087_RS117360 | -
cytidine kinase (GTP) | Cytidine + GTP -> CMP + GDP + H+ | cytosol | 2.7.1.213, 2.7.1.48 | SAG0087_RS117360 | -
Cytidylate Kinase (CMP) | ATP + CMP <-> ADP + CDP | cytosol | 2.7.4.14, 2.7.4.25 | SAG0087_RS113515 | -
adenylate kinase (CTP) | AMP + CTP <-> ADP + CDP | cytosol | - | 1154820.3.1286_17.peg | -
Nucleoside-Diphosphate Kinase (ATP:CDP) | ATP + CDP <-> ADP + CTP | cytosol | 2.7.4.6 | SAG0087_RS112275 | -
ribonucleoside-triphosphate reductase (CTP) | CTP + Reduced thioredoxin -> dCTP + H2O + Oxidized thioredoxin | cytosol | 1.17.4.2 | SAG0087_RS118385 | -
adenylate kinase (dCTP) | AMP + dCTP <-> ADP + dCDP | cytosol | - | 1154820.3.1286_17.peg | -
Cytidylate Kinase (dCMP) | ATP + dCMP <-> ADP + dCDP | cytosol | 2.7.4.13, 2.7.4.14, 2.7.4.25 | SAG0087_RS113515 | -
Nucleoside-Diphosphate Kinase (ATP:dCDP) | ATP + dCDP <-> ADP + dCTP | cytosol | 2.7.4.6 | SAG0087_RS112275 | -
Ribonucleoside-Diphosphate Reductase (CDP) | CDP + Reduced thioredoxin -> dCDP + H2O + Oxidized thioredoxin | cytosol | 1.17.4.1 | (SAG0087_RS116610 or SAG0087_RS115355) and (SAG0087_RS117395 or SAG0087_RS116605) and (SAG0087_RS116615 or SAG0087_RS117400) | -
Deoxyuridine Kinase (ATP:Deoxyuridine) | ATP + Deoxyuridine -> ADP + dUMP + H+ | cytosol | 2.7.1.145, 2.7.1.21 | SAG0087_RS111640 | -
Thymidylate Synthase | dUMP + 5,10-Methylenetetrahydrofolate -> 7,8-Dihydrofolate + dTMP | cytosol | 2.1.1.45 | 1154820.3.633_20.peg | -
DTMP Kinase | ATP + dTMP -> ADP + dTDP | cytosol | 2.7.4.12, 2.7.4.13, 2.7.4.9 | SAG0087_RS119455 | -
adenylate kinase (dTTP) | AMP + dTTP <-> ADP + dTDP | cytosol | - | 1154820.3.1286_17.peg | -
Nucleoside-Diphosphate Kinase (ATP:dTDP) | ATP + dTDP <-> ADP + dTTP | cytosol | 2.7.4.6 | SAG0087_RS112275 | -
Deoxyuridine Phosphorylase | Deoxyuridine + phosphate <-> 2-Deoxy-D-ribose 1-phosphate + uracil | cytosol | 2.4.2.1, 2.4.2.2, 2.4.2.3, 2.4.2.4 | SAG0087_RS111150 or SAG0087_RS111160 | -
Nucleoside-Diphosphate Kinase (ATP:GDP) | ATP + GDP <-> ADP + GTP | cytosol | 2.7.4.6 | SAG0087_RS112275 | -
Nucleoside-Diphosphate Kinase (ATP:UDP) | ATP + UDP <-> ADP + UTP | cytosol | 2.7.4.6 | 1154820.3.1862_16.peg | -
CTP Synthase (NH3) | ATP + Ammonium + UTP -> ADP + CTP + 2 H+ + phosphate | cytosol | 6.3.4.2 | SAG0087_RS115945 | -
UTPcytidine 5-phosphotransferase | Cytidine + UTP -> CMP + H+ + UDP | cytosol | 2.7.1.48 | SAG0087_RS117360 | -
ribonucleoside-triphosphate reductase (UTP) | Reduced thioredoxin + UTP -> dUTP + H2O + Oxidized thioredoxin | cytosol | 1.17.4.2 | SAG0087_RS118385 | -
adenylate kinase (dUTP) | AMP + dUTP <-> ADP + dUDP | cytosol | - | 1154820.3.1286_17.peg | -
Nucleoside-Diphosphate Kinase (ATP:dUDP) | ATP + dUDP <-> ADP + dUTP | cytosol | 2.7.4.6 | SAG0087_RS112275 | -
Uridine triphosphate:AMP phosphotransferase | AMP + UTP <-> ADP + UDP | cytosol | 2.7.4.10 | 1154820.3.1286_17.peg | -
5-Nucleotidase (AMP) | AMP + H2O -> Adenosine + phosphate | cytosol | 3.1.3.5 | SAG0087_RS118100 | -
Purine-Nucleoside Phosphorylase (Adenosine) | Adenosine + phosphate <-> Adenine + alpha-D-Ribose 1-phosphate | cytosol | 2.4.2.1 | SAG0087_RS111160 or SAG0087_RS111150 | -
Purine-Nucleoside Phosphorylase (Xanthosine) | phosphate + xanthosine <-> alpha-D-Ribose 1-phosphate + Xanthine | cytosol | 2.4.2.-, 2.4.2.1 | SAG0087_RS111150 or SAG0087_RS111160 | -
Ribonucleoside-Diphosphate Reductase (ADP) | ADP + Reduced thioredoxin -> dADP + H2O + Oxidized thioredoxin | cytosol | 1.17.4.1 | (SAG0087_RS117400 or SAG0087_RS116615) and (SAG0087_RS116610 or SAG0087_RS115355) and (SAG0087_RS116605 or SAG0087_RS117395) | -
adenylate kinase (dATP) | AMP + dATP <-> ADP + dADP | cytosol | - | 1154820.3.1286_17.peg | -
guanylate kinase (GMPdATP) | dATP + GMP <-> dADP + GDP | cytosol | 2.7.4.8 | SAG0087_RS113145 | -
Nucleoside-Diphosphate Kinase (ATP:dADP) | ATP + dADP <-> ADP + dATP | cytosol | 2.7.4.6 | SAG0087_RS112275 | -
ATP:AMP Phosphotransferase Ec:2.7.4.11 | ATP + dAMP(2-) <-> ADP + dADP | cytosol | 2.7.4.11 | SAG0087_RS115065 | -
Ribonucleoside-Diphosphate Reductase (GDP) | GDP + Reduced thioredoxin -> dGDP + H2O + Oxidized thioredoxin | cytosol | 1.17.4.1 | (SAG0087_RS116615 or SAG0087_RS117400) and (SAG0087_RS115355 or SAG0087_RS116610) and (SAG0087_RS117395 or SAG0087_RS116605) | -
adenylate kinase (dGTP) | AMP + dGTP <-> ADP + dGDP | cytosol | - | 1154820.3.1286_17.peg | -
Deoxyguanylate Kinase (dGMP:ATP) | ATP + dGMP <-> ADP + dGDP | cytosol | 2.7.4.12, 2.7.4.13, 2.7.4.8 | SAG0087_RS113145 | -
Nucleoside-Diphosphate Kinase (ATP:dGDP) | ATP + dGDP <-> ADP + dGTP | cytosol | 2.7.4.6 | SAG0087_RS112275 | -
Nucleoside triphosphate tripolyhydrolase | dGTP + H2O -> Deoxyguanosine + triphosphate(5-) | cytosol | 3.1.5.1 | SAG0087_RS119860 | -
ATP:Deoxyguanosine 5-Phosphotransferase | ATP + Deoxyguanosine -> ADP + dGMP + H+ | cytosol | 2.7.1.113 | SAG0087_RS116435 and SAG0087_RS116435 | -
5-Nucleotidase (dGMP) | dGMP + H2O -> Deoxyguanosine + phosphate | cytosol | 3.1.3.5, 3.1.3.89 | SAG0087_RS118100 | -
adenylate kinase (Inorganic triphosphate) | AMP + triphosphate(5-) <-> ADP + Diphosphate | cytosol | 2.7.4.3 | SAG0087_RS115065 | -
Ribonucleoside-Diphosphate Reductase (UDP) | Reduced thioredoxin + UDP -> dUDP + H2O + Oxidized thioredoxin | cytosol | 1.17.4.1 | (SAG0087_RS116610 or SAG0087_RS115355) and (SAG0087_RS117395 or SAG0087_RS116605) and (SAG0087_RS116615 or SAG0087_RS117400) | -
ribonucleoside-triphosphate reductase (ATP) | ATP + Reduced thioredoxin -> dATP + H2O + Oxidized thioredoxin | cytosol | 1.17.4.2 | SAG0087_RS118385 | -
ribonucleoside-triphosphate reductase (GTP) | GTP + Reduced thioredoxin -> dGTP + H2O + Oxidized thioredoxin | cytosol | 1.17.4.2 | SAG0087_RS118385 | -
Thymidine Kinase (ATP:Thymidine) | ATP + Thymidine -> ADP + dTMP + H+ | cytosol | 2.7.1.145, 2.7.1.21 | SAG0087_RS111640 | -
uridylate kinase (UMP) | ATP + UMP -> ADP + UDP | cytosol | 2.7.4.22 | - | -
Adenylosuccinate Synthase | L-aspartate + GTP + IMP -> N6-(1,2-Dicarboxyethyl)-AMP + GDP + 2 H+ + phosphate | cytosol | 6.3.4.4 | 1154820.3.987.peg | -
ITPcytidine 5-phosphotransferase | Cytidine + ITP(3-) -> CMP + H+ + IDP(3-) | cytosol | 2.7.4.14 | SAG0087_RS113515 | -
Nucleoside-Diphosphate Kinase (ATP:IDP) | ATP + IDP(3-) <-> ADP + ITP(3-) | cytosol | 2.7.4.6 | SAG0087_RS112275 | -
Deoxyadenosine Deaminase | 2-deoxyadenosine + H2O + H+ -> Deoxyinosine + Ammonium | cytosol | 3.5.4.4 | SAG0087_RS120445 | -
Deoxyadenosine Kinase | ATP + 2-deoxyadenosine -> ADP + dAMP(2-) + H+ | cytosol | 2.7.1.145, 2.7.1.74, 2.7.1.76 | SAG0087_RS116435 and SAG0087_RS116435 | -
5-Nucleotidase (dAMP) | dAMP(2-) + H2O -> 2-deoxyadenosine + phosphate | cytosol | 3.1.3.5, 3.1.3.89 | SAG0087_RS118100 | -
Guanylate Kinase (GMP:ATP) | ATP + GMP <-> ADP + GDP | cytosol | 2.7.4.8 | SAG0087_RS113145 | -
GMP Reductase | GMP + 2 H+ + NADPH -> IMP + NADP+ + Ammonium | cytosol | 1.7.1.7 | 1154820.3.2000.peg | -
IMP Dehydrogenase | H2O + IMP + NAD+ -> H+ + NADH + Xanthosine 5-phosphate | cytosol | 1.1.1.205 | 1154820.3.1901_19.peg | -
GMP Synthase | ATP + L-glutamine + H2O + Xanthosine 5-phosphate -> AMP + L-glutamate + GMP + 2 H+ + Diphosphate | cytosol | 6.3.5.2 | 1154820.3.484_17.peg | -
5-Nucleotidase (GMP) | GMP + H2O -> Guanosine + phosphate | cytosol | 3.1.3.5 | SAG0087_RS118100 | -
5-Nucleotidase (XMP) | H2O + Xanthosine 5-phosphate -> phosphate + xanthosine | cytosol | 3.1.3.5 | SAG0087_RS118100 | -

Subsystem: Nucleotide interconversion